# Valine, leucine and isoleucine biosynthesis - Streptomyces sp. WP-1
KEGG pathway strw00290
Organism: Streptomyces sp. WP-1 (Prokaryotes > Bacteria > Actinomycetota > Streptomyces)
Projected from a reference pathway through KEGG orthologs, so not all of it need apply to this organism.
Only part of this genome's gene assignments is listed here.
Class: Metabolism > Amino acid metabolism

## Valine/isoleucine biosynthesis, pyruvate => valine / 2-oxobutanoate => isoleucine (module M00019, complete in this genome)
1. Pyruvate => (S)-2-Acetolactate. (S)-2-Acetolactate + CO2 <=> 2 Pyruvate (R00226, EC 2.2.1.6). Catalysed by acetolactate synthase I/II/III large subunit: QHG49_22385; acetolactate synthase I/III small subunit: ilvN (QHG49_11085).
2. (S)-2-Acetolactate <=> 3-Hydroxy-3-methyl-2-oxobutanoic acid (R05071, EC 1.1.1.86). Catalysed by ketol-acid reductoisomerase: ilvC (QHG49_11080).
3. 3-Hydroxy-3-methyl-2-oxobutanoic acid <=> (R)-2,3-Dihydroxy-3-methylbutanoate. (R)-2,3-Dihydroxy-3-methylbutanoate + NADP+ <=> 3-Hydroxy-3-methyl-2-oxobutanoic acid + NADPH + H+ (R04440, EC 1.1.1.86). Catalysed by ketol-acid reductoisomerase: ilvC.
  Alternative to steps 2-3: (S)-2-Acetolactate => (R)-2,3-Dihydroxy-3-methylbutanoate. (R)-2,3-Dihydroxy-3-methylbutanoate + NADP+ <=> (S)-2-Acetolactate + NADPH + H+ (R04439, EC 1.1.1.86). Catalysed by ketol-acid reductoisomerase: ilvC.
4. (R)-2,3-Dihydroxy-3-methylbutanoate => 3-Methyl-2-oxobutanoic acid. (R)-2,3-Dihydroxy-3-methylbutanoate <=> 3-Methyl-2-oxobutanoic acid + H2O (R04441, EC 4.2.1.9). Catalysed by dihydroxy-acid dehydratase: ilvD (QHG49_15785).
5. 3-Methyl-2-oxobutanoic acid => L-Valine. L-Valine + 2-Oxoglutarate <=> 3-Methyl-2-oxobutanoic acid + L-Glutamate (R01214, EC 2.6.1.42). Catalysed by branched-chain amino acid aminotransferase: QHG49_11035.
6. New starting compound: 2-Oxobutanoate => (S)-2-Aceto-2-hydroxybutanoate. Pyruvate + 2-Oxobutanoate <=> (S)-2-Aceto-2-hydroxybutanoate + CO2 (R08648, EC 2.2.1.6). Catalysed by acetolactate synthase I/II/III large subunit: QHG49_22385; acetolactate synthase I/III small subunit: ilvN.
7. (S)-2-Aceto-2-hydroxybutanoate <=> (R)-3-Hydroxy-3-methyl-2-oxopentanoate (R05069, EC 1.1.1.86). Catalysed by ketol-acid reductoisomerase: ilvC.
8. (R)-3-Hydroxy-3-methyl-2-oxopentanoate <=> (R)-2,3-Dihydroxy-3-methylpentanoate. (R)-2,3-Dihydroxy-3-methylpentanoate + NADP+ <=> (R)-3-Hydroxy-3-methyl-2-oxopentanoate + NADPH + H+ (R05068, EC 1.1.1.86). Catalysed by ketol-acid reductoisomerase: ilvC.
9. (R)-2,3-Dihydroxy-3-methylpentanoate => (S)-3-Methyl-2-oxopentanoic acid. (R)-2,3-Dihydroxy-3-methylpentanoate <=> (S)-3-Methyl-2-oxopentanoic acid + H2O (R05070, EC 4.2.1.9). Catalysed by dihydroxy-acid dehydratase: ilvD.
10. (S)-3-Methyl-2-oxopentanoic acid => L-Isoleucine. L-Isoleucine + 2-Oxoglutarate <=> (S)-3-Methyl-2-oxopentanoic acid + L-Glutamate (R02199, EC 2.6.1.42). Catalysed by branched-chain amino acid aminotransferase: QHG49_11035.

## Leucine biosynthesis, 2-oxoisovalerate => 2-oxoisocaproate (module M00432, complete in this genome)
1. 3-Methyl-2-oxobutanoic acid + Acetyl-CoA => alpha-Isopropylmalate. alpha-Isopropylmalate + CoA <=> Acetyl-CoA + 3-Methyl-2-oxobutanoic acid + H2O (R01213, EC 2.3.3.13). Catalysed by 2-isopropylmalate synthase: cimA (QHG49_11000), leuA (QHG49_23620).
2. alpha-Isopropylmalate <=> (2R,3S)-3-Isopropylmalate. alpha-Isopropylmalate <=> 2-Isopropylmaleate + H2O (R03968, EC 4.2.1.33). Catalysed by 3-isopropylmalate/(R)-2-methylmalate dehydratase large subunit: leuC (QHG49_10850); 3-isopropylmalate/(R)-2-methylmalate dehydratase small subunit: leuD (QHG49_10845). Then: (2R,3S)-3-Isopropylmalate <=> 2-Isopropylmaleate + H2O (R04001, EC 4.2.1.33). Catalysed by 3-isopropylmalate/(R)-2-methylmalate dehydratase large subunit: leuC; 3-isopropylmalate/(R)-2-methylmalate dehydratase small subunit: leuD.
3. (2R,3S)-3-Isopropylmalate => 4-Methyl-2-oxopentanoate. (2R,3S)-3-Isopropylmalate + NAD+ <=> (2S)-2-Isopropyl-3-oxosuccinate + NADH + H+ (R04426, EC 1.1.1.85). Catalysed by 3-isopropylmalate dehydrogenase: QHG49_11040. Then: 4-Methyl-2-oxopentanoate + CO2 <=> (2S)-2-Isopropyl-3-oxosuccinate (R01652). Non-enzymatic.

## Isoleucine biosynthesis, pyruvate => 2-oxobutanoate (module M00535, partly present)
1. Pyruvate => (R)-2-Methylmalate. Reaction R07399.
2. (R)-2-Methylmalate => 2-Methylmaleate. (R)-2-Methylmalate <=> 2-Methylmaleate + H2O (R03896, EC 4.2.1.35). Catalysed by 3-isopropylmalate/(R)-2-methylmalate dehydratase large subunit: leuC; 3-isopropylmalate/(R)-2-methylmalate dehydratase small subunit: leuD.
3. 2-Methylmaleate => D-erythro-3-Methylmalate. 2-Methylmaleate + H2O <=> D-erythro-3-Methylmalate (R03898, EC 4.2.1.35). Catalysed by 3-isopropylmalate/(R)-2-methylmalate dehydratase large subunit: leuC; 3-isopropylmalate/(R)-2-methylmalate dehydratase small subunit: leuD.
4. D-erythro-3-Methylmalate => 2-Oxobutanoate. 2-Oxobutanoate + CO2 + NADH + H+ <=> D-erythro-3-Methylmalate + NAD+ (R00994, EC 1.1.1.85). Catalysed by 3-isopropylmalate dehydrogenase: QHG49_11040.

## Further reactions
  3-Methyl-2-oxobutanoic acid <=> L-Valine. L-Valine + Pyruvate <=> 3-Methyl-2-oxobutanoic acid + L-Alanine (R01215, EC 2.6.1.66). Catalysed by alanine-synthesizing transaminase: QHG49_07565.
  L-Leucine <=> 4-Methyl-2-oxopentanoate. L-Leucine + 2-Oxoglutarate <=> 4-Methyl-2-oxopentanoate + L-Glutamate (R01090, EC 2.6.1.42). Catalysed by branched-chain amino acid aminotransferase: QHG49_11035.

## Modules complete in this genome
  Valine/isoleucine biosynthesis, pyruvate => valine / 2-oxobutanoate => isoleucine (M00019)
  Isoleucine biosynthesis, threonine => 2-oxobutanoate => isoleucine (M00570)
  Leucine biosynthesis, 2-oxoisovalerate => 2-oxoisocaproate (M00432)
